One subsystem of lane122s000527_megahit (franciscozorrilla/soil_auxo), a genome-scale metabolic model of an organism or community that the file does not name: 46 reactions and 25 genes.
The model file names no subsystems; reactions are grouped by the subsystem or pathway that their identifiers have in BiGG, VMH, KEGG or MetaCyc, so a group may be only a fragment of its pathway.

1. D-alanine-D-alanine ligase (reversible), EC 6.3.2.4
   2 D-Alanine + ATP <-> ADP + D-Alanyl-D-alanine + H+ + Phosphate  (cytosol)
   Genes: k141_37_flag_1_multi_194_0000_len_181245_165

2. UDP-N-acetylmuramoyl-L-alanyl-D-glutamyl-meso-2,6-diaminopimeloyl-D-alanyl-D-alanine synthetase, EC 6.3.2.10
   D-Alanyl-D-alanine + ATP + UDP-N-acetylmuramoyl-L-alanyl-D-gamma-glutamyl-meso-2,6-diaminopimelate -> ADP + H+ + Phosphate + UDP-N-acetylmuramoyl-L-alanyl-D-glutamyl-meso-2,6-diaminopimeloyl-D-alanyl-D-alanine  (cytosol)
   Genes: k141_37_flag_1_multi_194_0000_len_181245_160

3. Phospho-N-acetylmuramoyl-pentapeptide-transferase (meso-2,6-diaminopimelate), EC 2.7.8.13
   Undecaprenyl phosphate + UDP-N-acetylmuramoyl-L-alanyl-D-glutamyl-meso-2,6-diaminopimeloyl-D-alanyl-D-alanine -> Undecaprenyl-diphospho-N-acetylmuramoyl-L-alanyl-D-glutamyl-meso-2,6-diaminopimeloyl-D-alanyl-D-alanine + UMP  (cytosol)

4. UDP-N-acetylglucosamine-N-acetylmuramyl-(pentapeptide)pyrophosphoryl-undecaprenol N-acetylglucosamine transferase, EC 2.4.1.227
   UDP-N-acetyl-D-glucosamine + Undecaprenyl-diphospho-N-acetylmuramoyl-L-alanyl-D-glutamyl-meso-2,6-diaminopimeloyl-D-alanyl-D-alanine -> H+ + Undecaprenyl-diphospho-N-acetylmuramoyl-(N-acetylglucosamine)-L-ala-D-glu-meso-2,6-diaminopimeloyl-D-ala-D-ala + UDP  (cytosol)
   Genes: k141_37_flag_1_multi_194_0000_len_181245_163

5. Ethanolamine ammonia-lyase, EC 4.3.1.7
   Ethanolamine -> Acetaldehyde + Ammonium  (cytosol)
   Genes: k141_33_flag_1_multi_202_0000_len_348664_111 or (k141_33_flag_1_multi_202_0000_len_348664_110 and k141_33_flag_1_multi_202_0000_len_348664_111)

6. Fatty-acid-CoA ligase (decanoate transport via vectoral Co-A coupling)
   ATP [cytosol] + CoA [cytosol] + Decanoate (n-C10:0) [periplasm] + H+ [periplasm] -> AMP [cytosol] + Decanoyl-CoA (n-C10:0CoA) [cytosol] + H+ [cytosol] + Diphosphate [cytosol]
   Genes: k141_40_flag_1_multi_200_0000_len_33574_25

7. Fatty-acid-CoA thioesterase (decanoate), EC 3.1.2.2
   Decanoyl-CoA (n-C10:0CoA) + H2O -> CoA + Decanoate (n-C10:0) + H+  (cytosol)
   Genes: k141_33_flag_1_multi_202_0000_len_348664_188

8. Fatty-acid-CoA ligase (dodecanoate transport via vectoral Co-A coupling)
   ATP [cytosol] + CoA [cytosol] + Dodecanoate (n-C12:0) [periplasm] + H+ [periplasm] -> AMP [cytosol] + Dodecanoyl-CoA (n-C12:0CoA) [cytosol] + H+ [cytosol] + Diphosphate [cytosol]
   Genes: k141_40_flag_1_multi_200_0000_len_33574_25

9. Fatty-acid-CoA thioesterase (dodecanoate), EC 3.1.2.2
   Dodecanoyl-CoA (n-C12:0CoA) + H2O -> CoA + Dodecanoate (n-C12:0) + H+  (cytosol)
   Genes: k141_33_flag_1_multi_202_0000_len_348664_188

10. Acyl-[acyl-carrier-protein] synthetase  (n-C12:0), EC 6.2.1.
   Acyl carrier protein + ATP + Dodecanoate (n-C12:0) -> AMP + Dodecanoyl-ACP (n-C12:0ACP) + Diphosphate  (cytosol)
   Genes: k141_34_flag_1_multi_208_0000_len_261654_22 or k141_43_flag_1_multi_199_7221_len_358974_260

11. Fatty-acyl-ACP hydrolase, EC 3.1.2.21
   Dodecanoyl-ACP (n-C12:0ACP) + H2O -> Acyl carrier protein + Dodecanoate (n-C12:0) + H+  (cytosol)
   Genes: k141_28_flag_0_multi_209_7749_len_142197_35

12. Acyl-[acyl-carrier-protein] synthetase  (n-C14:1), EC 6.2.1.20
   Acyl carrier protein + ATP + Tetradecenoate (n-C14:1) -> AMP + Diphosphate + Cis-tetradec-7-enoyl-[acyl-carrier protein] (n-C14:1)  (cytosol)
   Genes: k141_34_flag_1_multi_208_0000_len_261654_22 or k141_43_flag_1_multi_199_7221_len_358974_260

13. Fatty-acyl-ACP hydrolase, EC 3.1.2.14
   H2O + Cis-tetradec-7-enoyl-[acyl-carrier protein] (n-C14:1) -> Acyl carrier protein + H+ + Tetradecenoate (n-C14:1)  (cytosol)
   Genes: k141_28_flag_0_multi_209_7749_len_142197_35

14. Acyl-[acyl-carrier-protein] synthetase  (n-C16:1)
   Acyl carrier protein + ATP + Hexadecenoate (n-C16:1) -> AMP + Cis-hexadec-9-enoyl-[acyl-carrier protein] (n-C16:1) + Diphosphate  (cytosol)
   Genes: k141_34_flag_1_multi_208_0000_len_261654_22 or k141_43_flag_1_multi_199_7221_len_358974_260

15. Fatty-acyl-ACP hydrolase, EC 3.1.2.14
   H2O + Cis-hexadec-9-enoyl-[acyl-carrier protein] (n-C16:1) -> Acyl carrier protein + H+ + Hexadecenoate (n-C16:1)  (cytosol)
   Genes: k141_28_flag_0_multi_209_7749_len_142197_35

16. Acyl-[acyl-carrier-protein] synthetase  (n-C8:0), EC 6.2.1.
   Acyl carrier protein + ATP + Octanoate (n-C8:0) -> AMP + Octanoyl-ACP (n-C8:0ACP) + Diphosphate  (cytosol)
   Genes: k141_34_flag_1_multi_208_0000_len_261654_22 or k141_43_flag_1_multi_199_7221_len_358974_260

17. Fatty-acyl-ACP hydrolase, EC 3.1.2.21
   H2O + Octanoyl-ACP (n-C8:0ACP) -> Acyl carrier protein + H+ + Octanoate (n-C8:0)  (cytosol)
   Genes: k141_28_flag_0_multi_209_7749_len_142197_35

18. Fatty-acid-CoA ligase (tetradecanoate transport via vectoral Co-A coupling)
   ATP [cytosol] + CoA [cytosol] + H+ [periplasm] + Tetradecanoate (n-C14:0) [periplasm] -> AMP [cytosol] + H+ [cytosol] + Diphosphate [cytosol] + Tetradecanoyl-CoA (n-C14:0CoA) [cytosol]
   Genes: k141_40_flag_1_multi_200_0000_len_33574_25

19. Fatty-acid-CoA thioesterase (tetradecanoate), EC 3.1.2.2
   H2O + Tetradecanoyl-CoA (n-C14:0CoA) -> CoA + H+ + Tetradecanoate (n-C14:0)  (cytosol)
   Genes: k141_28_flag_0_multi_209_7749_len_142197_48 or k141_33_flag_1_multi_202_0000_len_348664_188

20. Fatty-acid-CoA ligase (tetradecenoate transport via vectoral Co-A coupling)
   ATP [cytosol] + CoA [cytosol] + H+ [periplasm] + Tetradecenoate (n-C14:1) [periplasm] -> AMP [cytosol] + H+ [cytosol] + Diphosphate [cytosol] + Tetradecenoyl-CoA (n-C14:1CoA) [cytosol]
   Genes: k141_40_flag_1_multi_200_0000_len_33574_25

21. Fatty-acid-CoA thioesterase (tetradecenoate)
   H2O + Tetradecenoyl-CoA (n-C14:1CoA) -> CoA + H+ + Tetradecenoate (n-C14:1)  (cytosol)
   Genes: k141_33_flag_1_multi_202_0000_len_348664_188

22. Fatty-acid-CoA ligase (hexadecanoate transport via vectoral Co-A coupling)
   ATP [cytosol] + CoA [cytosol] + H+ [periplasm] + Hexadecanoate (n-C16:0) [periplasm] -> AMP [cytosol] + H+ [cytosol] + Palmitoyl-CoA (n-C16:0CoA) [cytosol] + Diphosphate [cytosol]
   Genes: k141_40_flag_1_multi_200_0000_len_33574_25

23. Fatty-acid-CoA thioesterase (hexadecanoate), EC 3.1.2.2, 3.1.2.22
   H2O + Palmitoyl-CoA (n-C16:0CoA) -> CoA + H+ + Hexadecanoate (n-C16:0)  (cytosol)
   Genes: k141_28_flag_0_multi_209_7749_len_142197_48 or k141_33_flag_1_multi_202_0000_len_348664_188

24. Fatty-acid-CoA ligase (hexadecenoate transport via vectoral Co-A coupling)
   ATP [cytosol] + CoA [cytosol] + H+ [periplasm] + Hexadecenoate (n-C16:1) [periplasm] -> AMP [cytosol] + H+ [cytosol] + Hexadecenoyl-CoA (n-C16:1CoA) [cytosol] + Diphosphate [cytosol]
   Genes: k141_40_flag_1_multi_200_0000_len_33574_25

25. Fatty-acid-CoA thioesterase (hexadecenoate)
   H2O + Hexadecenoyl-CoA (n-C16:1CoA) -> CoA + H+ + Hexadecenoate (n-C16:1)  (cytosol)
   Genes: k141_28_flag_0_multi_209_7749_len_142197_48 or k141_33_flag_1_multi_202_0000_len_348664_188

26. Fatty-acid-CoA ligase (octadecanoate transport via vectoral Co-A coupling)
   ATP [cytosol] + CoA [cytosol] + H+ [periplasm] + Octadecanoate (n-C18:0) [periplasm] -> AMP [cytosol] + H+ [cytosol] + Diphosphate [cytosol] + Stearoyl-CoA (n-C18:0CoA) [cytosol]
   Genes: k141_40_flag_1_multi_200_0000_len_33574_25

27. Fatty-acid-CoA thioesterase (octadecanoate), EC 3.1.2.2
   H2O + Stearoyl-CoA (n-C18:0CoA) -> CoA + H+ + Octadecanoate (n-C18:0)  (cytosol)
   Genes: k141_33_flag_1_multi_202_0000_len_348664_188

28. Fatty-acid-CoA ligase (octadecenoate transport via vectoral Co-A coupling)
   ATP [cytosol] + CoA [cytosol] + H+ [periplasm] + Octadecenoate (n-C18:1) [periplasm] -> AMP [cytosol] + H+ [cytosol] + Octadecenoyl-CoA (n-C18:1CoA) [cytosol] + Diphosphate [cytosol]
   Genes: k141_40_flag_1_multi_200_0000_len_33574_25

29. Fatty-acid-CoA thioesterase (octadecenoate)
   H2O + Octadecenoyl-CoA (n-C18:1CoA) -> CoA + H+ + Octadecenoate (n-C18:1)  (cytosol)
   Genes: k141_33_flag_1_multi_202_0000_len_348664_188

30. Fatty-acid-CoA ligase (hexanoate transport via vectoral Co-A coupling)
   ATP [cytosol] + CoA [cytosol] + H+ [periplasm] + Hexanoate (n-C6:0) [periplasm] -> AMP [cytosol] + H+ [cytosol] + Hexanoyl-CoA (n-C6:0CoA) [cytosol] + Diphosphate [cytosol]
   Genes: k141_40_flag_1_multi_200_0000_len_33574_25

31. Fatty-acid-CoA thioesterase (hexanoate)
   H2O + Hexanoyl-CoA (n-C6:0CoA) -> CoA + H+ + Hexanoate (n-C6:0)  (cytosol)
   Genes: k141_33_flag_1_multi_202_0000_len_348664_188

32. Fatty-acid-CoA ligase (octanoate transport via vectoral Co-A coupling)
   ATP [cytosol] + CoA [cytosol] + H+ [periplasm] + Octanoate (n-C8:0) [periplasm] -> AMP [cytosol] + H+ [cytosol] + Octanoyl-CoA (n-C8:0CoA) [cytosol] + Diphosphate [cytosol]
   Genes: k141_40_flag_1_multi_200_0000_len_33574_25

33. Fatty-acid-CoA thioesterase (octanoate)
   H2O + Octanoyl-CoA (n-C8:0CoA) -> CoA + H+ + Octanoate (n-C8:0)  (cytosol)
   Genes: k141_33_flag_1_multi_202_0000_len_348664_188

34. Glucosamine-1-phosphate N-acetyltransferase, EC 2.3.1.157, 2.3.1.4
   Acetyl-CoA + D-Glucosamine 1-phosphate -> N-Acetyl-D-glucosamine 1-phosphate + CoA + H+  (cytosol)
   Genes: k141_43_flag_1_multi_199_7221_len_358974_282

35. UDP-N-acetylglucosamine diphosphorylase, EC 2.7.7.23
   N-Acetyl-D-glucosamine 1-phosphate + H+ + UTP -> Diphosphate + UDP-N-acetyl-D-glucosamine  (cytosol)
   Genes: k141_43_flag_1_multi_199_7221_len_358974_282

36. UDP-N-acetylglucosamine 1-carboxyvinyltransferase, EC 2.5.1.7
   Phosphoenolpyruvate + UDP-N-acetyl-D-glucosamine -> Phosphate + UDP-N-acetyl-3-O-(1-carboxyvinyl)-D-glucosamine  (cytosol)
   Genes: k141_30_flag_0_multi_214_9835_len_155476_36

37. UTP-glucose-1-phosphate uridylyltransferase (irreversible), EC 2.7.7.64, 2.7.7.9
   D-Glucose 1-phosphate + H+ + UTP -> Diphosphate + UDPglucose  (cytosol)
   Genes: k141_26_flag_0_multi_197_8251_len_13659_3 or k141_45_flag_1_multi_202_0000_len_102418_35

38. Glutamine-fructose-6-phosphate transaminase, EC 2.6.1.16
   D-Fructose 6-phosphate + L-Glutamine -> D-Glucosamine 6-phosphate + L-Glutamate  (cytosol)
   Genes: k141_43_flag_1_multi_199_7221_len_358974_7 or k141_53_flag_1_multi_200_0000_len_127616_64

39. Phosphoglucosamine mutase, EC 5.4.2.10
   D-Glucosamine 1-phosphate <-> D-Glucosamine 6-phosphate  (cytosol)
   Genes: k141_41_flag_1_multi_216_8667_len_120648_90

40. Myo-inositol 1-phosphatase, EC 3.1.3.25
   H2O + 1D-myo-Inositol 1-phosphate -> Myo-Inositol + Phosphate  (cytosol)
   Genes: k141_30_flag_0_multi_214_9835_len_155476_29

41. UDP-N-acetylmuramoyl-L-alanine synthetase, EC 6.3.2.8
   L-Alanine + ATP + UDP-N-acetylmuramate -> ADP + H+ + Phosphate + UDP-N-acetylmuramoyl-L-alanine  (cytosol)
   Genes: k141_37_flag_1_multi_194_0000_len_181245_164

42. UDP-N-acetylmuramoyl-L-alanyl-D-glutamate synthetase, EC 6.3.2.9
   ATP + D-Glutamate + UDP-N-acetylmuramoyl-L-alanine -> ADP + H+ + Phosphate + UDP-N-acetylmuramoyl-L-alanyl-D-glutamate  (cytosol)
   Genes: k141_32_flag_0_multi_224_9662_len_79701_20

43. UDP-N-acetylmuramoyl-L-alanyl-D-glutamyl-meso-2,6-diaminopimelate synthetase, EC 6.3.2.13
   Meso-2,6-Diaminoheptanedioate + ATP + UDP-N-acetylmuramoyl-L-alanyl-D-glutamate -> ADP + H+ + Phosphate + UDP-N-acetylmuramoyl-L-alanyl-D-gamma-glutamyl-meso-2,6-diaminopimelate  (cytosol)

44. Undecaprenyl-diphosphatase
   H2O + Undecaprenyl diphosphate -> H+ + Phosphate + Undecaprenyl phosphate  (cytosol)
   Genes: k141_31_flag_1_multi_201_0000_len_189515_18 or k141_33_flag_1_multi_202_0000_len_348664_251

45. GDP-mannose phyrophosphatase, EC 3.6.1.-, 3.6.1.21
   GDP-D-mannose + H2O -> GMP + 2 H+ + D-Mannose 1-phosphate  (cytosol)
   Genes: k141_43_flag_1_multi_199_7221_len_358974_133

46. Mannose-1-phosphate guanylyltransferase (GDP), EC 2.7.7.22
   GDP + H+ + D-Mannose 1-phosphate -> GDP-D-mannose + Phosphate  (cytosol)
   Genes: k141_45_flag_1_multi_202_0000_len_102418_35 or k141_53_flag_1_multi_200_0000_len_127616_59

Genes: k141_34_flag_1_multi_208_0000_len_261654_22, k141_43_flag_1_multi_199_7221_len_358974_260, k141_37_flag_1_multi_194_0000_len_181245_165, k141_33_flag_1_multi_202_0000_len_348664_111, k141_33_flag_1_multi_202_0000_len_348664_110, k141_28_flag_0_multi_209_7749_len_142197_35, k141_33_flag_1_multi_202_0000_len_348664_188, k141_28_flag_0_multi_209_7749_len_142197_48, k141_40_flag_1_multi_200_0000_len_33574_25, k141_43_flag_1_multi_199_7221_len_358974_282, k141_26_flag_0_multi_197_8251_len_13659_3, k141_45_flag_1_multi_202_0000_len_102418_35, k141_43_flag_1_multi_199_7221_len_358974_133, k141_43_flag_1_multi_199_7221_len_358974_7, k141_53_flag_1_multi_200_0000_len_127616_64, k141_53_flag_1_multi_200_0000_len_127616_59, k141_30_flag_0_multi_214_9835_len_155476_29, k141_41_flag_1_multi_216_8667_len_120648_90, k141_30_flag_0_multi_214_9835_len_155476_36, k141_37_flag_1_multi_194_0000_len_181245_163, k141_32_flag_0_multi_224_9662_len_79701_20, k141_37_flag_1_multi_194_0000_len_181245_164, k141_31_flag_1_multi_201_0000_len_189515_18, k141_33_flag_1_multi_202_0000_len_348664_251, k141_37_flag_1_multi_194_0000_len_181245_160

Subsystem: Cell Envelope Biosynthesis